One subsystem of KBase model GCF_001465295.1, a genome-scale metabolic model of Pseudoalteromonas translucida KMM 520: 15 reactions and 10 genes.
The model file names no subsystems; reactions are grouped by the subsystem or pathway that their identifiers have in BiGG, VMH, KEGG or MetaCyc, so a group may be only a fragment of its pathway.

- 2-Oxoglutarate + L-Tyrosine <-> L-Glutamate + p-hydroxyphenylpyruvate in the cytosol. L-Tyrosine:2-oxoglutarate aminotransferase (EC 2.6.1.1, 2.6.1.5, 2.6.1.57), encoded by PTRA_RS04820 or PTRA_RS04820 or PTRA_RS18425. KEGG R00734.
- O2 + p-hydroxyphenylpyruvate <-> CO2 + Homogentisate in the cytosol. 4-Hydroxyphenylpyruvate:oxygen oxidoreductase (hydroxylating,decarboxylating) (EC 1.13.11.27), encoded by PTRA_RS11450. KEGG R02521.
- Chorismate -> Pyruvate + 4-Hydroxybenzoate in the cytosol. chorismate pyruvate-lyase (4-hydroxybenzoate-forming) (EC 4.1.3.40), encoded by PTRA_RS12170. KEGG R01302.
- 4-Hydroxybenzoate + Solanesyl diphosphate <-> PPi + H+ + Nonaprenyl-4-hydroxybenzoate in the cytosol. solanesyl-diphosphate:4-hydroxybenzoate nonaprenyltransferase (EC 2.5.1.39), encoded by PTRA_RS12165. KEGG R07273.
- 4-Hydroxybenzoate + Farnesylfarnesylgeraniol -> PPi + H+ + 3-Octaprenyl-4-hydroxybenzoate in the cytosol. all-trans-octaprenyl-diphosphate:4-hydroxybenzoate 3-octaprenyltransferase (EC 2.5.1.-, 2.5.1.39), encoded by PTRA_RS12165. KEGG R05615.
- H+ + 3-Octaprenyl-4-hydroxybenzoate -> CO2 + 2-Octaprenylphenol in the cytosol. 3-octaprenyl-4-hydroxybenzoate carboxy-lyase (EC 4.1.1.-), encoded by PTRA_RS00530 or PTRA_RS12105. KEGG R04986.
- NADPH + O2 + H+ + 2-Octaprenylphenol -> H2O + NADP + 2-Octaprenyl-6-hydroxyphenol in the cytosol. rxn03394 (EC 1.14.13.-), encoded by PTRA_RS15205. KEGG R04987.
- S-Adenosyl-L-methionine + 2-Octaprenyl-6-hydroxyphenol <-> S-Adenosyl-homocysteine + H+ + 2-Octaprenyl-6-methoxyphenol in the cytosol. S-adenosyl-L-methionine:3-(all-trans-octaprenyl)benzene-1,2-diol 2-O-methyltransferase (EC 2.1.1.222), encoded by PTRA_RS07745. KEGG R04988.
- S-Adenosyl-L-methionine + 2-Octaprenyl-3-methyl-5-hydroxy-6-methoxy-1,4-benzoquinone <-> S-Adenosyl-homocysteine + H+ + Ubiquinone-8 in the cytosol. 3-demethylubiquinone-9 3-o-methyltransferase (EC 2.1.1.64), encoded by PTRA_RS07745. KEGG R05614.
- Chorismate -> Isochorismate in the cytosol. Chorismate hydroxymutase (EC 5.4.4.2, 5.4.99.6), no gene assigned. KEGG R01717.
- SHCHC -> H2O + Succinylbenzoate in the cytosol. (1R,6R)-6-hydroxy-2-succinylcyclohexa-2,4-diene-1-carboxylate hydrolyase (2-succinylbenzoate-forming) (EC 4.2.1.113), no gene assigned. KEGG R04031.
- ATP + CoA + Succinylbenzoate -> PPi + AMP + H+ + Succinylbenzoyl-CoA in the cytosol. O-Succinylbenzoate:CoA ligase (AMP-forming) (EC 6.2.1.26), no gene assigned. KEGG R04030.
- Succinylbenzoyl-CoA -> CoA + 1-4-Dihydroxy-2-naphthoate in the cytosol. O-Succinylbenzoyl-CoA 1,4-dihydroxy-2-naphthoate-lyase (EC 4.1.3.36), no gene assigned. KEGG R04150.
- S-Adenosyl-L-methionine + 2-Octaprenyl-6-methoxy-1,4-benzoquinone -> S-Adenosyl-homocysteine + H+ + 2-Octaprenyl-3-methyl-6-methoxy-1,4-benzoquinone in the cytosol. rxn03397_c0 (EC 2.1.1.201), no gene assigned. KEGG R04990.
- NADPH + O2 + H+ + 2-Octaprenyl-3-methyl-6-methoxy-1,4-benzoquinone -> H2O + NADP + 2-Octaprenyl-3-methyl-5-hydroxy-6-methoxy-1,4-benzoquinone in the cytosol. 2-Octaprenyl-3-methyl-6-methoxy-1,4-benzoquinone ,NADPH2:oxygen oxidoreductase (EC 1.14.13.-), encoded by PTRA_RS05260. KEGG R06146.

Genes: PTRA_RS07745, PTRA_RS12165, PTRA_RS04820, PTRA_RS18425, PTRA_RS12170, PTRA_RS05260, PTRA_RS11450, PTRA_RS00530, PTRA_RS12105, PTRA_RS15205

Subsystem: Ubiquinone and other terpenoid-quinone biosynthesis